Biosynthesis of secondary metabolites - Paracoccus tegillarcae (part 1 of 2)
KEGG pathway paro01110
Organism: Paracoccus tegillarcae (Prokaryotes > Bacteria > Alphaproteobacteria > Paracoccus)
The steps and any description are KEGG's general ones. This genome's genes are matched to them by orthology.
Class: Pathway map

[Valine/isoleucine biosynthesis, pyruvate => valine / 2-oxobutanoate => isoleucine (module M00019, complete in this genome)]
(1) Pyruvate <=> (S)-2-Acetolactate. (S)-2-Acetolactate + CO2 <=> 2 Pyruvate (R00226, EC 2.2.1.6). Catalysed by acetolactate synthase I/II/III large subunit: CUV01_00745, CUV01_04925, CUV01_14685; acetolactate synthase I/III small subunit: CUV01_14680.
(2) (S)-2-Acetolactate <=> 3-Hydroxy-3-methyl-2-oxobutanoic acid (R05071, EC 1.1.1.86). Catalysed by ketol-acid reductoisomerase: CUV01_01540.
(3) 3-Hydroxy-3-methyl-2-oxobutanoic acid <=> (R)-2,3-Dihydroxy-3-methylbutanoate. (R)-2,3-Dihydroxy-3-methylbutanoate + NADP+ <=> 3-Hydroxy-3-methyl-2-oxobutanoic acid + NADPH + H+ (R04440, EC 1.1.1.86). Catalysed by ketol-acid reductoisomerase: CUV01_01540.
- Alternative to steps 2-3: (S)-2-Acetolactate => (R)-2,3-Dihydroxy-3-methylbutanoate. (R)-2,3-Dihydroxy-3-methylbutanoate + NADP+ <=> (S)-2-Acetolactate + NADPH + H+ (R04439, EC 1.1.1.86). Catalysed by ketol-acid reductoisomerase: CUV01_01540.
(4) (R)-2,3-Dihydroxy-3-methylbutanoate <=> 3-Methyl-2-oxobutanoic acid. (R)-2,3-Dihydroxy-3-methylbutanoate <=> 3-Methyl-2-oxobutanoic acid + H2O (R04441, EC 4.2.1.9). Catalysed by dihydroxy-acid dehydratase: ilvD (CUV01_05485).
(5) 3-Methyl-2-oxobutanoic acid <=> L-Valine. L-Valine + 2-Oxoglutarate <=> 3-Methyl-2-oxobutanoic acid + L-Glutamate (R01214, EC 2.6.1.42). Catalysed by branched-chain amino acid aminotransferase: CUV01_03240, CUV01_04770.
(6) New starting compound: 2-Oxobutanoate <=> (S)-2-Aceto-2-hydroxybutanoate. Pyruvate + 2-Oxobutanoate <=> (S)-2-Aceto-2-hydroxybutanoate + CO2 (R08648, EC 2.2.1.6). Catalysed by acetolactate synthase I/II/III large subunit: CUV01_00745, CUV01_04925, CUV01_14685; acetolactate synthase I/III small subunit: CUV01_14680.
(7) (S)-2-Aceto-2-hydroxybutanoate <=> (R)-3-Hydroxy-3-methyl-2-oxopentanoate (R05069, EC 1.1.1.86). Catalysed by ketol-acid reductoisomerase: CUV01_01540.
(8) (R)-3-Hydroxy-3-methyl-2-oxopentanoate <=> (R)-2,3-Dihydroxy-3-methylpentanoate. (R)-2,3-Dihydroxy-3-methylpentanoate + NADP+ <=> (R)-3-Hydroxy-3-methyl-2-oxopentanoate + NADPH + H+ (R05068, EC 1.1.1.86). Catalysed by ketol-acid reductoisomerase: CUV01_01540.
(9) (R)-2,3-Dihydroxy-3-methylpentanoate <=> (S)-3-Methyl-2-oxopentanoic acid. (R)-2,3-Dihydroxy-3-methylpentanoate <=> (S)-3-Methyl-2-oxopentanoic acid + H2O (R05070, EC 4.2.1.9). Catalysed by dihydroxy-acid dehydratase: ilvD.
(10) (S)-3-Methyl-2-oxopentanoic acid <=> L-Isoleucine. L-Isoleucine + 2-Oxoglutarate <=> (S)-3-Methyl-2-oxopentanoic acid + L-Glutamate (R02199, EC 2.6.1.42). Catalysed by branched-chain amino acid aminotransferase: CUV01_03240, CUV01_04770.

[Shikimate pathway, phosphoenolpyruvate + erythrose-4P => chorismate (module M00022, complete in this genome)]
(1) Phosphoenolpyruvate + D-Erythrose 4-phosphate <=> 2-Dehydro-3-deoxy-D-arabino-heptonate 7-phosphate. Phosphoenolpyruvate + D-Erythrose 4-phosphate + H2O <=> 2-Dehydro-3-deoxy-D-arabino-heptonate 7-phosphate + Orthophosphate (R01826, EC 2.5.1.54). Catalysed by 3-deoxy-7-phosphoheptulonate synthase: CUV01_08175.
(2) 2-Dehydro-3-deoxy-D-arabino-heptonate 7-phosphate <=> 3-Dehydroquinate. 2-Dehydro-3-deoxy-D-arabino-heptonate 7-phosphate <=> 3-Dehydroquinate + Orthophosphate (R03083, EC 4.2.3.4). Catalysed by 3-dehydroquinate synthase: CUV01_11975.
(3) 3-Dehydroquinate <=> 3-Dehydroshikimate. 3-Dehydroquinate <=> 3-Dehydroshikimate + H2O (R03084, EC 4.2.1.10). Catalysed by 3-dehydroquinate dehydratase II: CUV01_06295, aroQ (CUV01_10995).
(4) 3-Dehydroshikimate <=> Shikimate. Shikimate + NADP+ <=> 3-Dehydroshikimate + NADPH + H+ (R02413, EC 1.1.1.25). Catalysed by shikimate dehydrogenase: CUV01_07425.
(5) Shikimate <=> Shikimate 3-phosphate. ATP + Shikimate <=> ADP + Shikimate 3-phosphate (R02412, EC 2.7.1.71). Catalysed by shikimate kinase: CUV01_11970.
(6) Shikimate 3-phosphate <=> 5-O-(1-Carboxyvinyl)-3-phosphoshikimate. Phosphoenolpyruvate + Shikimate 3-phosphate <=> Orthophosphate + 5-O-(1-Carboxyvinyl)-3-phosphoshikimate (R03460, EC 2.5.1.19). Catalysed by 3-phosphoshikimate 1-carboxyvinyltransferase: aroA (CUV01_14930).
(7) 5-O-(1-Carboxyvinyl)-3-phosphoshikimate <=> Chorismate. 5-O-(1-Carboxyvinyl)-3-phosphoshikimate <=> Chorismate + Orthophosphate (R01714, EC 4.2.3.5). Catalysed by chorismate synthase: CUV01_08905.

[Tryptophan biosynthesis, chorismate => tryptophan (module M00023, complete in this genome)]
(1) Chorismate <=> Anthranilate. Chorismate + Ammonia <=> Anthranilate + Pyruvate + H2O (R00985, EC 4.1.3.27). Catalysed by anthranilate synthase component I: CUV01_13600; anthranilate synthase component II: CUV01_13580. Alternatively: Chorismate + L-Glutamine <=> Anthranilate + Pyruvate + L-Glutamate (R00986, EC 4.1.3.27). Catalysed by anthranilate synthase component I: CUV01_13600; anthranilate synthase component II: CUV01_13580.
(2) Anthranilate <=> N-(5-Phospho-D-ribosyl)anthranilate. N-(5-Phospho-D-ribosyl)anthranilate + Diphosphate <=> Anthranilate + 5-Phospho-alpha-D-ribose 1-diphosphate (R01073, EC 2.4.2.18). Catalysed by anthranilate phosphoribosyltransferase: trpD (CUV01_13575).
(3) N-(5-Phospho-D-ribosyl)anthranilate <=> 1-(2-Carboxyphenylamino)-1-deoxy-D-ribulose 5-phosphate (R03509, EC 5.3.1.24). Catalysed by phosphoribosylanthranilate isomerase: CUV01_15530.
(4) 1-(2-Carboxyphenylamino)-1-deoxy-D-ribulose 5-phosphate <=> Indoleglycerol phosphate. 1-(2-Carboxyphenylamino)-1-deoxy-D-ribulose 5-phosphate <=> Indoleglycerol phosphate + CO2 + H2O (R03508, EC 4.1.1.48). Catalysed by indole-3-glycerol phosphate synthase: CUV01_13565.
(5) Indoleglycerol phosphate <=> L-Tryptophan. L-Serine + Indoleglycerol phosphate <=> L-Tryptophan + D-Glyceraldehyde 3-phosphate + H2O (R02722, EC 4.2.1.20). Catalysed by tryptophan synthase alpha chain: CUV01_15375; tryptophan synthase beta chain: trpB (CUV01_15545).

[Leucine biosynthesis, 2-oxoisovalerate => 2-oxoisocaproate (module M00432, complete in this genome)]
(1) 3-Methyl-2-oxobutanoic acid + Acetyl-CoA <=> alpha-Isopropylmalate. alpha-Isopropylmalate + CoA <=> Acetyl-CoA + 3-Methyl-2-oxobutanoic acid + H2O (R01213, EC 2.3.3.13). Catalysed by 2-isopropylmalate synthase: CUV01_14525, CUV01_17070.
(2) alpha-Isopropylmalate <=> (2R,3S)-3-Isopropylmalate. alpha-Isopropylmalate <=> 2-Isopropylmaleate + H2O (R03968, EC 4.2.1.33). Catalysed by 3-isopropylmalate/(R)-2-methylmalate dehydratase large subunit: leuC (CUV01_10590); 3-isopropylmalate/(R)-2-methylmalate dehydratase small subunit: leuD (CUV01_10580). Then: (2R,3S)-3-Isopropylmalate <=> 2-Isopropylmaleate + H2O (R04001, EC 4.2.1.33). Catalysed by 3-isopropylmalate/(R)-2-methylmalate dehydratase large subunit: leuC; 3-isopropylmalate/(R)-2-methylmalate dehydratase small subunit: leuD.
(3) (2R,3S)-3-Isopropylmalate => 4-Methyl-2-oxopentanoate. (2R,3S)-3-Isopropylmalate + NAD+ <=> (2S)-2-Isopropyl-3-oxosuccinate + NADH + H+ (R04426, EC 1.1.1.85). Catalysed by 3-isopropylmalate dehydrogenase: leuB (CUV01_07360). Then: 4-Methyl-2-oxopentanoate + CO2 <=> (2S)-2-Isopropyl-3-oxosuccinate (R01652). Non-enzymatic.

[dTDP-L-Rha biosynthesis, Glc-1P => dTDP-L-Rha (module M00793, complete in this genome)]
(1) D-Glucose 1-phosphate <=> dTDP-glucose. dTTP + D-Glucose 1-phosphate <=> Diphosphate + dTDP-glucose (R02328, EC 2.7.7.24). Catalysed by glucose-1-phosphate thymidylyltransferase: rfbA (CUV01_09610).
(2) dTDP-glucose <=> dTDP-4-oxo-6-deoxy-D-glucose. dTDP-glucose <=> dTDP-4-oxo-6-deoxy-D-glucose + H2O (R06513, EC 4.2.1.46). Catalysed by dTDP-glucose 4,6-dehydratase: rfbB (CUV01_09600).
(3) dTDP-4-oxo-6-deoxy-D-glucose <=> dTDP-4-dehydro-beta-L-rhamnose (R06514, EC 5.1.3.13). Catalysed by dTDP-4-dehydrorhamnose 3,5-epimerase: rfbC (CUV01_09595).
(4) dTDP-4-dehydro-beta-L-rhamnose <=> dTDP-L-rhamnose. dTDP-L-rhamnose + NADP+ <=> dTDP-4-dehydro-beta-L-rhamnose + NADPH + H+ (R02777, EC 1.1.1.133). Catalysed by dTDP-4-dehydrorhamnose reductase: rfbD (CUV01_09605).

[Cysteine biosynthesis, serine => cysteine (module M00021, complete in this genome)]
(1) L-Serine <=> O-Acetyl-L-serine. L-Serine + Acetyl-CoA <=> O-Acetyl-L-serine + CoA (R00586, EC 2.3.1.30). Catalysed by serine O-acetyltransferase: cysE (CUV01_12885), CUV01_17190.
(2) O-Acetyl-L-serine + Hydrogen sulfide <=> L-Cysteine. O-Acetyl-L-serine + Hydrogen sulfide <=> L-Cysteine + Acetate (R00897, EC 2.5.1.47). Catalysed by cysteine synthase: CUV01_17930.

[Histidine biosynthesis, PRPP => histidine (module M00026, partly present)]
(1) 5-Phospho-alpha-D-ribose 1-diphosphate <=> 1-(5-Phospho-D-ribosyl)-ATP. 1-(5-Phospho-D-ribosyl)-ATP + Diphosphate <=> ATP + 5-Phospho-alpha-D-ribose 1-diphosphate (R01071, EC 2.4.2.17). Catalysed by ATP phosphoribosyltransferase: CUV01_00945; ATP phosphoribosyltransferase regulatory subunit: CUV01_00940.
(2) 1-(5-Phospho-D-ribosyl)-ATP <=> Phosphoribosyl-AMP. 1-(5-Phospho-D-ribosyl)-ATP + H2O <=> Phosphoribosyl-AMP + Diphosphate (R04035, EC 3.6.1.31). Catalysed by phosphoribosyl-ATP pyrophosphohydrolase: CUV01_15620.
(3) Phosphoribosyl-AMP <=> 5-(5-Phospho-D-ribosylaminoformimino)-1-(5-phosphoribosyl)-imidazole-4-carboxamide. Phosphoribosyl-AMP + H2O <=> 5-(5-Phospho-D-ribosylaminoformimino)-1-(5-phosphoribosyl)-imidazole-4-carboxamide (R04037, EC 3.5.4.19). Catalysed by phosphoribosyl-AMP cyclohydrolase: CUV01_16255.
(4) 5-(5-Phospho-D-ribosylaminoformimino)-1-(5-phosphoribosyl)-imidazole-4-carboxamide <=> N-(5'-Phospho-D-1'-ribulosylformimino)-5-amino-1-(5''-phospho-D-ribosyl)-4-imidazolecarboxamide (R04640, EC 5.3.1.16). Catalysed by phosphoribosylformimino-5-aminoimidazole carboxamide ribotide isomerase: CUV01_15640.
(5) N-(5'-Phospho-D-1'-ribulosylformimino)-5-amino-1-(5''-phospho-D-ribosyl)-4-imidazolecarboxamide <=> D-erythro-1-(Imidazol-4-yl)glycerol 3-phosphate. N-(5'-Phospho-D-1'-ribulosylformimino)-5-amino-1-(5''-phospho-D-ribosyl)-4-imidazolecarboxamide + L-Glutamine <=> D-erythro-1-(Imidazol-4-yl)glycerol 3-phosphate + 1-(5'-Phosphoribosyl)-5-amino-4-imidazolecarboxamide + L-Glutamate (R04558, EC 4.3.2.10). Catalysed by imidazole glycerol-phosphate synthase subunit HisF: CUV01_15625; imidazole glycerol-phosphate synthase subunit HisH: CUV01_14155.
(6) D-erythro-1-(Imidazol-4-yl)glycerol 3-phosphate <=> 3-(Imidazol-4-yl)-2-oxopropyl phosphate. D-erythro-1-(Imidazol-4-yl)glycerol 3-phosphate <=> 3-(Imidazol-4-yl)-2-oxopropyl phosphate + H2O (R03457, EC 4.2.1.19). Catalysed by imidazoleglycerol-phosphate dehydratase: CUV01_14160.
(7) 3-(Imidazol-4-yl)-2-oxopropyl phosphate <=> L-Histidinol phosphate. L-Histidinol phosphate + 2-Oxoglutarate <=> 3-(Imidazol-4-yl)-2-oxopropyl phosphate + L-Glutamate (R03243, EC 2.6.1.9). Catalysed by histidinol-phosphate aminotransferase: CUV01_15235, CUV01_17325.
(8) L-Histidinol phosphate <=> L-Histidinol. Reaction R03013. No gene is listed for this step.
(9) L-Histidinol <=> L-Histidinal. L-Histidinol + NAD+ <=> L-Histidinal + NADH + H+ (R03012, EC 1.1.1.23). Catalysed by histidinol dehydrogenase: hisD (CUV01_14315).
(10) L-Histidinal <=> L-Histidine. L-Histidinal + H2O + NAD+ <=> L-Histidine + NADH + H+ (R01163, EC 1.1.1.23). Catalysed by histidinol dehydrogenase: hisD.

[Riboflavin biosynthesis, plants and bacteria, GTP => riboflavin/FMN/FAD (module M00125, partly present)]
(1) GTP <=> 2,5-Diamino-6-(5-phospho-D-ribosylamino)pyrimidin-4(3H)-one. GTP + 4 H2O <=> Formate + 2,5-Diamino-6-(5-phospho-D-ribosylamino)pyrimidin-4(3H)-one + 2 Orthophosphate (R00425, EC 3.5.4.25). Catalysed by GTP cyclohydrolase II: ribA (CUV01_08075); 3,4-dihydroxy 2-butanone 4-phosphate synthase / GTP cyclohydrolase II: ribB (CUV01_16385).
(2) 2,5-Diamino-6-(5-phospho-D-ribosylamino)pyrimidin-4(3H)-one <=> 5-Amino-6-(5'-phosphoribosylamino)uracil. 2,5-Diamino-6-(5-phospho-D-ribosylamino)pyrimidin-4(3H)-one + H2O <=> 5-Amino-6-(5'-phosphoribosylamino)uracil + Ammonia (R03459, EC 3.5.4.26). Catalysed by diaminohydroxyphosphoribosylaminopyrimidine deaminase / 5-amino-6-(5-phosphoribosylamino)uracil reductase: ribD (CUV01_16360).
(3) 5-Amino-6-(5'-phosphoribosylamino)uracil <=> 5-Amino-6-(5'-phospho-D-ribitylamino)uracil. 5-Amino-6-(5'-phospho-D-ribitylamino)uracil + NADP+ <=> 5-Amino-6-(5'-phosphoribosylamino)uracil + NADPH + H+ (R03458, EC 1.1.1.193). Catalysed by diaminohydroxyphosphoribosylaminopyrimidine deaminase / 5-amino-6-(5-phosphoribosylamino)uracil reductase: ribD.
(4) 5-Amino-6-(5'-phospho-D-ribitylamino)uracil <=> 5-Amino-6-(1-D-ribitylamino)uracil. Reaction R07280. No gene is listed for this step.
(5) New starting compound: D-Ribulose 5-phosphate <=> L-3,4-Dihydroxybutan-2-one 4-phosphate. D-Ribulose 5-phosphate <=> L-3,4-Dihydroxybutan-2-one 4-phosphate + Formate (R07281, EC 4.1.99.12). Catalysed by 3,4-dihydroxy 2-butanone 4-phosphate synthase / GTP cyclohydrolase II: ribB.
(6) 5-Amino-6-(1-D-ribitylamino)uracil + L-3,4-Dihydroxybutan-2-one 4-phosphate <=> 6,7-Dimethyl-8-(D-ribityl)lumazine. 5-Amino-6-(1-D-ribitylamino)uracil + L-3,4-Dihydroxybutan-2-one 4-phosphate <=> 6,7-Dimethyl-8-(D-ribityl)lumazine + 2 H2O + Orthophosphate (R04457, EC 2.5.1.78). Catalysed by 6,7-dimethyl-8-ribityllumazine synthase: CUV01_06050, CUV01_16390.
(7) 6,7-Dimethyl-8-(D-ribityl)lumazine <=> Riboflavin. 2 6,7-Dimethyl-8-(D-ribityl)lumazine <=> Riboflavin + 5-Amino-6-(1-D-ribitylamino)uracil (R00066, EC 2.5.1.9). Catalysed by riboflavin synthase: CUV01_16380.
(8) Riboflavin <=> FMN. ATP + Riboflavin <=> ADP + FMN (R00549, EC 2.7.1.26). Catalysed by riboflavin kinase / FMN adenylyltransferase: CUV01_15095.
(9) FMN <=> FAD. ATP + FMN <=> Diphosphate + FAD (R00161, EC 2.7.7.2). Catalysed by riboflavin kinase / FMN adenylyltransferase: CUV01_15095.

[C5 isoprenoid biosynthesis, non-mevalonate pathway (module M00096, partly present)]
(1) D-Glyceraldehyde 3-phosphate + Pyruvate <=> 1-Deoxy-D-xylulose 5-phosphate. Pyruvate + D-Glyceraldehyde 3-phosphate <=> 1-Deoxy-D-xylulose 5-phosphate + CO2 (R05636, EC 2.2.1.7). Catalysed by 1-deoxy-D-xylulose-5-phosphate synthase: dxs (CUV01_10455).
(2) 1-Deoxy-D-xylulose 5-phosphate <=> 2-C-Methyl-D-erythritol 4-phosphate. 2-C-Methyl-D-erythritol 4-phosphate + NADP+ <=> 1-Deoxy-D-xylulose 5-phosphate + NADPH + H+ (R05688, EC 1.1.1.267). Catalysed by 1-deoxy-D-xylulose-5-phosphate reductoisomerase: CUV01_16115.
(3) 2-C-Methyl-D-erythritol 4-phosphate <=> 4-(Cytidine 5'-diphospho)-2-C-methyl-D-erythritol. 2-C-Methyl-D-erythritol 4-phosphate + CTP <=> 4-(Cytidine 5'-diphospho)-2-C-methyl-D-erythritol + Diphosphate (R05633, EC 2.7.7.60). Catalysed by 2-C-methyl-D-erythritol 4-phosphate cytidylyltransferase / 2-C-methyl-D-erythritol 2,4-cyclodiphosphate synthase: CUV01_15120.
(4) 4-(Cytidine 5'-diphospho)-2-C-methyl-D-erythritol <=> 2-Phospho-4-(cytidine 5'-diphospho)-2-C-methyl-D-erythritol. 4-(Cytidine 5'-diphospho)-2-C-methyl-D-erythritol + ATP <=> 2-Phospho-4-(cytidine 5'-diphospho)-2-C-methyl-D-erythritol + ADP (R05634, EC 2.7.1.148). Catalysed by 4-diphosphocytidyl-2-C-methyl-D-erythritol kinase: CUV01_04540.
(5) 2-Phospho-4-(cytidine 5'-diphospho)-2-C-methyl-D-erythritol <=> 2-C-Methyl-D-erythritol 2,4-cyclodiphosphate. 2-Phospho-4-(cytidine 5'-diphospho)-2-C-methyl-D-erythritol <=> 2-C-Methyl-D-erythritol 2,4-cyclodiphosphate + CMP (R05637, EC 4.6.1.12). Catalysed by 2-C-methyl-D-erythritol 4-phosphate cytidylyltransferase / 2-C-methyl-D-erythritol 2,4-cyclodiphosphate synthase: CUV01_15120.
(6) 2-C-Methyl-D-erythritol 2,4-cyclodiphosphate <=> 1-Hydroxy-2-methyl-2-butenyl 4-diphosphate. 2-C-Methyl-D-erythritol 2,4-cyclodiphosphate + 2 Reduced ferredoxin <=> 1-Hydroxy-2-methyl-2-butenyl 4-diphosphate + H2O + 2 Oxidized ferredoxin (R08689, EC 1.17.7.1). Catalysed by (E)-4-hydroxy-3-methylbut-2-enyl-diphosphate synthase: CUV01_14215. Alternatively: 1-Hydroxy-2-methyl-2-butenyl 4-diphosphate + H2O + Oxidized flavodoxin <=> 2-C-Methyl-D-erythritol 2,4-cyclodiphosphate + Reduced flavodoxin (R10859, EC 1.17.7.3). Catalysed by (E)-4-hydroxy-3-methylbut-2-enyl-diphosphate synthase: CUV01_14215.
(7) 1-Hydroxy-2-methyl-2-butenyl 4-diphosphate <=> Isopentenyl diphosphate. 1-Hydroxy-2-methyl-2-butenyl 4-diphosphate + 2 Reduced ferredoxin + 2 H+ <=> Isopentenyl diphosphate + 2 Oxidized ferredoxin + H2O (R05884, EC 1.17.7.4). Catalysed by 4-hydroxy-3-methylbut-2-en-1-yl diphosphate reductase: CUV01_14600.
(8) Isopentenyl diphosphate <=> Dimethylallyl diphosphate. Reaction R01123. No gene is listed for this step.

[Lysine biosynthesis, DAP aminotransferase pathway, aspartate => lysine (module M00527, partly present)]
(1) L-Aspartate <=> 4-Phospho-L-aspartate. ATP + L-Aspartate <=> ADP + 4-Phospho-L-aspartate (R00480, EC 2.7.2.4). Catalysed by aspartate kinase: CUV01_03430, CUV01_03835.
(2) 4-Phospho-L-aspartate <=> L-Aspartate 4-semialdehyde. L-Aspartate 4-semialdehyde + Orthophosphate + NADP+ <=> 4-Phospho-L-aspartate + NADPH + H+ (R02291, EC 1.2.1.11). Catalysed by aspartate-semialdehyde dehydrogenase: asd (CUV01_06905), CUV01_07280.
(3) L-Aspartate 4-semialdehyde <=> (2S,4S)-4-Hydroxy-2,3,4,5-tetrahydrodipicolinate. L-Aspartate 4-semialdehyde + Pyruvate <=> (2S,4S)-4-Hydroxy-2,3,4,5-tetrahydrodipicolinate + H2O (R10147, EC 4.3.3.7). Catalysed by 4-hydroxy-tetrahydrodipicolinate synthase: CUV01_00645, CUV01_02425, CUV01_02715, CUV01_07920.
(4) (2S,4S)-4-Hydroxy-2,3,4,5-tetrahydrodipicolinate <=> 2,3,4,5-Tetrahydrodipicolinate. 2,3,4,5-Tetrahydrodipicolinate + NAD+ + H2O <=> (2S,4S)-4-Hydroxy-2,3,4,5-tetrahydrodipicolinate + NADH + H+ (R04198, EC 1.17.1.8). Catalysed by 4-hydroxy-tetrahydrodipicolinate reductase: CUV01_07335. Alternatively: 2,3,4,5-Tetrahydrodipicolinate + NADP+ + H2O <=> (2S,4S)-4-Hydroxy-2,3,4,5-tetrahydrodipicolinate + NADPH + H+ (R04199, EC 1.17.1.8). Catalysed by 4-hydroxy-tetrahydrodipicolinate reductase: CUV01_07335.
(5) 2,3,4,5-Tetrahydrodipicolinate <=> LL-2,6-Diaminoheptanedioate. Reaction R07613. No gene is listed for this step.
(6) LL-2,6-Diaminoheptanedioate <=> meso-2,6-Diaminoheptanedioate (R02735, EC 5.1.1.7). Catalysed by diaminopimelate epimerase: CUV01_10425.
(7) meso-2,6-Diaminoheptanedioate <=> L-Lysine. meso-2,6-Diaminoheptanedioate <=> L-Lysine + CO2 (R00451, EC 4.1.1.20). Catalysed by diaminopimelate decarboxylase: CUV01_01690, CUV01_01695, lysA (CUV01_09425).

[Heme biosynthesis, plants and bacteria, glutamate => heme (module M00121, partly present)]
(1) L-Glutamate <=> L-Glutamyl-tRNA(Glu). tRNA(Glu) + L-Glutamate + ATP <=> L-Glutamyl-tRNA(Glu) + Diphosphate + AMP (R05578, EC 6.1.1.17). Catalysed by glutamyl-tRNA synthetase: CUV01_05515, CUV01_11675.
(2) L-Glutamyl-tRNA(Glu) <=> (S)-4-Amino-5-oxopentanoate. Reaction R04109. No gene is listed for this step.
(3) (S)-4-Amino-5-oxopentanoate <=> 5-Aminolevulinate. Reaction R02272. No gene is listed for this step.
(4) 5-Aminolevulinate <=> Porphobilinogen. 2 5-Aminolevulinate <=> Porphobilinogen + 2 H2O (R00036, EC 4.2.1.24). Catalysed by porphobilinogen synthase: CUV01_00345.
(5) Porphobilinogen <=> Hydroxymethylbilane. 4 Porphobilinogen + H2O <=> Hydroxymethylbilane + 4 Ammonia (R00084, EC 2.5.1.61). Catalysed by hydroxymethylbilane synthase: CUV01_13545.
(6) Hydroxymethylbilane <=> Uroporphyrinogen III. Hydroxymethylbilane <=> Uroporphyrinogen III + H2O (R03165, EC 4.2.1.75). Catalysed by uroporphyrinogen-III synthase: CUV01_10010.
(7) Uroporphyrinogen III <=> Coproporphyrinogen III. Uroporphyrinogen III <=> Coproporphyrinogen III + 4 CO2 (R03197, EC 4.1.1.37). Catalysed by uroporphyrinogen decarboxylase: CUV01_13540.
(8) Coproporphyrinogen III <=> Protoporphyrinogen IX. Coproporphyrinogen III + Oxygen <=> Protoporphyrinogen IX + 2 CO2 + 2 H2O (R03220, EC 1.3.3.3). Catalysed by coproporphyrinogen III oxidase: CUV01_13520.
(9) Protoporphyrinogen IX => Protoporphyrin. Protoporphyrinogen IX + 3 Acceptor <=> Protoporphyrin + 3 Reduced acceptor (R12605, EC 1.3.99.-). Catalysed by protoporphyrinogen IX oxidase: CUV01_07430.
(10) Protoporphyrin <=> Heme. Protoporphyrin + Fe2+ <=> Heme + 2 H+ (R00310, EC 4.98.1.1). Catalysed by protoporphyrin/coproporphyrin ferrochelatase: CUV01_09875.

[Glyoxylate cycle (module M00012, partly present)]
(1) Acetyl-CoA + Oxaloacetate <=> Citrate. Citrate + CoA <=> Acetyl-CoA + H2O + Oxaloacetate (R00351, EC 2.3.3.1). Catalysed by citrate synthase: gltA (CUV01_11680).
(2) Citrate <=> cis-Aconitate. Citrate <=> cis-Aconitate + H2O (R01325, EC 4.2.1.3). Catalysed by aconitate hydratase: acnA (CUV01_11485).
(3) cis-Aconitate <=> Isocitrate. Isocitrate <=> cis-Aconitate + H2O (R01900, EC 4.2.1.3). Catalysed by aconitate hydratase: acnA.
(4) Isocitrate <=> Glyoxylate. Reaction R00479. No gene is listed for this step.
(5) Acetyl-CoA + Glyoxylate <=> (S)-Malate. (S)-Malate + CoA <=> Acetyl-CoA + H2O + Glyoxylate (R00472, EC 2.3.3.9). Catalysed by malate synthase: CUV01_00835.
(6) (S)-Malate <=> Oxaloacetate. (S)-Malate + NAD+ <=> Oxaloacetate + NADH + H+ (R00342, EC 1.1.1.37). Catalysed by malate dehydrogenase: mdh (CUV01_17730).

[Ubiquinone biosynthesis, prokaryotes, chorismate (+ polyprenyl-PP) => ubiquinol (module M00117, partly present)]
(1) Chorismate <=> 4-Hydroxybenzoate. Reaction R01302. No gene is listed for this step.
(2) 4-Hydroxybenzoate + all-trans-Polyprenyl diphosphate <=> 4-Hydroxy-3-polyprenylbenzoate. all-trans-Polyprenyl diphosphate + 4-Hydroxybenzoate <=> 4-Hydroxy-3-polyprenylbenzoate + Diphosphate (R05000, EC 2.5.1.39). Catalysed by 4-hydroxybenzoate polyprenyltransferase: ubiA (CUV01_09575).
(3) 4-Hydroxy-3-polyprenylbenzoate <=> 2-Polyprenylphenol. Reaction R04985. No gene is listed for this step.
(4) 2-Polyprenylphenol <=> 2-Polyprenyl-6-hydroxyphenol. Reaction R08768. No gene is listed for this step.
(5) 2-Polyprenyl-6-hydroxyphenol <=> 2-Polyprenyl-6-methoxyphenol. 2-Polyprenyl-6-hydroxyphenol + S-Adenosyl-L-methionine <=> 2-Polyprenyl-6-methoxyphenol + S-Adenosyl-L-homocysteine (R08769, EC 2.1.1.222). Catalysed by 2-polyprenyl-6-hydroxyphenyl methylase / 3-demethylubiquinone-9 3-methyltransferase: CUV01_09845.
(6) 2-Polyprenyl-6-methoxyphenol <=> 2-Methoxy-6-all-trans-polyprenyl-1,4-benzoquinol. 2-Polyprenyl-6-methoxyphenol + Oxygen <=> 2-Methoxy-6-all-trans-polyprenyl-1,4-benzoquinol + H2O (R12658, EC 1.14.13.-). Catalysed by 2-octaprenyl-6-methoxyphenol hydroxylase: CUV01_04390, CUV01_14860.
(7) 2-Methoxy-6-all-trans-polyprenyl-1,4-benzoquinol <=> 5-Methoxy-2-methyl-3-(all-trans-polyprenyl)benzene-1,4-diol. S-Adenosyl-L-methionine + 2-Methoxy-6-all-trans-polyprenyl-1,4-benzoquinol <=> S-Adenosyl-L-homocysteine + 5-Methoxy-2-methyl-3-(all-trans-polyprenyl)benzene-1,4-diol (R09737, EC 2.1.1.201). Catalysed by demethylmenaquinone methyltransferase / 2-methoxy-6-polyprenyl-1,4-benzoquinol methylase: CUV01_08375.
(8) 5-Methoxy-2-methyl-3-(all-trans-polyprenyl)benzene-1,4-diol <=> 3-Demethylubiquinol. Reaction R12067. No gene is listed for this step.
(9) 3-Demethylubiquinol <=> Ubiquinol. S-Adenosyl-L-methionine + 3-Demethylubiquinol <=> S-Adenosyl-L-homocysteine + Ubiquinol (R12657, EC 2.1.1.64). Catalysed by 2-polyprenyl-6-hydroxyphenyl methylase / 3-demethylubiquinone-9 3-methyltransferase: CUV01_09845.

[Threonine biosynthesis, aspartate => homoserine => threonine (module M00018, partly present)]
(1) L-Aspartate <=> 4-Phospho-L-aspartate. Reaction R00480 (CUV01_03430, CUV01_03835), as in step 1 of module M00527.
(2) 4-Phospho-L-aspartate <=> L-Aspartate 4-semialdehyde. Reaction R02291 (asd, CUV01_07280), as in step 2 of module M00527.
(3) L-Aspartate 4-semialdehyde <=> L-Homoserine. L-Homoserine + NAD+ <=> L-Aspartate 4-semialdehyde + NADH + H+ (R01773, EC 1.1.1.3). Catalysed by homoserine dehydrogenase: CUV01_01365. Alternatively: L-Homoserine + NADP+ <=> L-Aspartate 4-semialdehyde + NADPH + H+ (R01775, EC 1.1.1.3). Catalysed by homoserine dehydrogenase: CUV01_01365.
(4) L-Homoserine <=> O-Phospho-L-homoserine. Reaction R01771. No gene is listed for this step.
(5) O-Phospho-L-homoserine <=> L-Threonine. O-Phospho-L-homoserine + H2O <=> L-Threonine + Orthophosphate (R01466, EC 4.2.3.1). Catalysed by threonine synthase: CUV01_03155.

[Ornithine-ammonia cycle (module M00978, partly present)]
(1) Ammonia <=> L-Glutamine. ATP + L-Glutamate + Ammonia <=> ADP + Orthophosphate + L-Glutamine (R00253, EC 6.3.1.2). Catalysed by glutamine synthetase: CUV01_11600, glnA (CUV01_11915), CUV01_12355, CUV01_12540.
(2) L-Glutamine <=> Carbamoyl phosphate. 2 ATP + L-Glutamine + HCO3- + H2O <=> 2 ADP + Orthophosphate + L-Glutamate + Carbamoyl phosphate (R00575, EC 6.3.5.5). Catalysed by carbamoyl-phosphate synthase large subunit: CUV01_04435; carbamoyl-phosphate synthase small subunit: CUV01_01565.
(3) Carbamoyl phosphate <=> L-Citrulline. Carbamoyl phosphate + L-Ornithine <=> Orthophosphate + L-Citrulline (R01398, EC 2.1.3.3). Catalysed by ornithine carbamoyltransferase: argF (CUV01_02865).
(4) L-Citrulline <=> N-(L-Arginino)succinate. ATP + L-Citrulline + L-Aspartate <=> AMP + Diphosphate + N-(L-Arginino)succinate (R01954, EC 6.3.4.5). Catalysed by argininosuccinate synthase: CUV01_03765.
(5) N-(L-Arginino)succinate <=> L-Arginine. N-(L-Arginino)succinate <=> Fumarate + L-Arginine (R01086, EC 4.3.2.1). Catalysed by argininosuccinate lyase: argH (CUV01_09420).
(6) L-Arginine <=> CO2 + Ammonia. Reaction R13308. No gene is listed for this step.

[Trehalose biosynthesis, D-glucose-1P => trehalose (module M00565, partly present)]
(1) D-Glucose 1-phosphate <=> ADP-glucose. ATP + D-Glucose 1-phosphate <=> Diphosphate + ADP-glucose (R00948, EC 2.7.7.27). Catalysed by glucose-1-phosphate adenylyltransferase: glgC (CUV01_08730).
(2) ADP-glucose <=> Amylose. ADP-glucose + Amylose <=> ADP + Amylose (R02421, EC 2.4.1.21). Catalysed by starch synthase: CUV01_08735.
(3) Amylose <=> Starch (R02110, EC 2.4.1.18). Catalysed by 1,4-alpha-glucan branching enzyme: CUV01_08725.
(4) Starch <=> Maltodextrin. Starch + n H2O <=> (n+1) Maltodextrin (R11261, EC 3.2.1.68). Catalysed by isoamylase: glgX (CUV01_08740).
(5) Maltodextrin <=> 1-alpha-D-[(1->4)-alpha-D-Glucosyl](n-1)-alpha-D-glucopyranoside. Reaction R01824. No gene is listed for this step.
(6) 1-alpha-D-[(1->4)-alpha-D-Glucosyl](n-1)-alpha-D-glucopyranoside <=> alpha,alpha-Trehalose. Reaction R11256. No gene is listed for this step.

[Phenylalanine biosynthesis, chorismate => phenylpyruvate => phenylalanine (module M00024, partly present)]
(1) Chorismate <=> Prephenate (R01715, EC 5.4.99.5). Catalysed by chorismate mutase: CUV01_03035.
(2) Prephenate <=> Phenylpyruvate. Prephenate <=> Phenylpyruvate + H2O + CO2 (R01373, EC 4.2.1.51). Catalysed by prephenate dehydratase: CUV01_14365.
(3) Phenylpyruvate <=> L-Phenylalanine. L-Phenylalanine + 2-Oxoglutarate <=> Phenylpyruvate + L-Glutamate (R00694, EC 2.6.1.1, 2.6.1.9). Catalysed by aspartate aminotransferase: CUV01_13855; aspartate aminotransferase: CUV01_08480; histidinol-phosphate aminotransferase: CUV01_15235, CUV01_17325.

[Pantothenate biosynthesis, valine/L-aspartate => pantothenate (module M00119, partly present)]
(1) L-Valine <=> 3-Methyl-2-oxobutanoic acid. Reaction R01214 (CUV01_03240, CUV01_04770), as in step 5 of module M00019.
(2) 3-Methyl-2-oxobutanoic acid <=> 2-Dehydropantoate. 5,10-Methylenetetrahydrofolate + 3-Methyl-2-oxobutanoic acid + H2O <=> Tetrahydrofolate + 2-Dehydropantoate (R01226, EC 2.1.2.11). Catalysed by 3-methyl-2-oxobutanoate hydroxymethyltransferase: panB (CUV01_10435).
(3) 2-Dehydropantoate <=> (R)-Pantoate. Reaction R02472. No gene is listed for this step.
(4) New starting compound: L-Aspartate <=> beta-Alanine. Reaction R00489. No gene is listed for this step.
(5) (R)-Pantoate + beta-Alanine <=> Pantothenate. ATP + (R)-Pantoate + beta-Alanine <=> AMP + Diphosphate + Pantothenate (R02473, EC 6.3.2.1). Catalysed by pantoate--beta-alanine ligase: CUV01_18180.

[C10-C20 isoprenoid biosynthesis, bacteria (module M00364, partly present)]
(1) Dimethylallyl diphosphate + Isopentenyl diphosphate <=> Geranyl diphosphate. Dimethylallyl diphosphate + Isopentenyl diphosphate <=> Diphosphate + Geranyl diphosphate (R01658, EC 2.5.1.1). Catalysed by farnesyl diphosphate synthase: CUV01_10450.
(2) Geranyl diphosphate + Isopentenyl diphosphate <=> trans,trans-Farnesyl diphosphate. Geranyl diphosphate + Isopentenyl diphosphate <=> Diphosphate + trans,trans-Farnesyl diphosphate (R02003, EC 2.5.1.10). Catalysed by farnesyl diphosphate synthase: CUV01_10450.
(3) trans,trans-Farnesyl diphosphate + Isopentenyl diphosphate <=> Geranylgeranyl diphosphate. Reaction R02061. No gene is listed for this step.

[Further reactions]
- Geranylgeranyl diphosphate <=> Prephytoene diphosphate. 2 Geranylgeranyl diphosphate <=> Diphosphate + Prephytoene diphosphate (R02065, EC 2.5.1.32). Catalysed by 15-cis-phytoene synthase: CUV01_17065.
- Prephytoene diphosphate <=> 15-cis-Phytoene. Prephytoene diphosphate <=> Diphosphate + 15-cis-Phytoene (R04218, EC 2.5.1.32). Catalysed by 15-cis-phytoene synthase: CUV01_17065.
- Acetyl-CoA <=> Acetoacetyl-CoA. 2 Acetyl-CoA <=> CoA + Acetoacetyl-CoA (R00238, EC 2.3.1.9). Catalysed by acetyl-CoA C-acetyltransferase: CUV01_06950, CUV01_07955, CUV01_09400, CUV01_12275, CUV01_18545.
- (5S,6S)-6-Amino-5-hydroxycyclohexa-1,3-diene-1-carboxylate <=> (1R,6S)-6-Amino-5-oxocyclohex-2-ene-1-carboxylate (R09707, EC 5.3.3.17). Catalysed by trans-2,3-dihydro-3-hydroxyanthranilate isomerase: CUV01_11345.
- 2-Phosphoglycolate <=> Glycolate. 2-Phosphoglycolate + H2O <=> Glycolate + Orthophosphate (R01334, EC 3.1.3.18). Catalysed by phosphoglycolate phosphatase: CUV01_00890, CUV01_03585, gph (CUV01_16465).
- Glycolate + Oxygen <=> Glyoxylate + Hydrogen peroxide (R00475, EC 1.1.3.15). Catalysed by glycolate dehydrogenase FAD-linked subunit: CUV01_01590; glycolate dehydrogenase FAD-binding subunit: CUV01_01585; glycolate dehydrogenase iron-sulfur subunit: CUV01_01580.
- Glyoxylate + L-Glutamate <=> 2-Oxoglutarate + Glycine. Glycine + 2-Oxoglutarate <=> Glyoxylate + L-Glutamate (R00372, EC 2.6.1.44). Catalysed by alanine-glyoxylate transaminase / serine-glyoxylate transaminase / serine-pyruvate transaminase: CUV01_05195, CUV01_11715.
- Glycine <=> L-Serine. 5,10-Methylenetetrahydrofolate + Glycine + H2O <=> Tetrahydrofolate + L-Serine (R00945, EC 2.1.2.1). Catalysed by glycine hydroxymethyltransferase: glyA (CUV01_13230), glyA (CUV01_14820).
- L-Serine + Glyoxylate <=> Hydroxypyruvate + Glycine (R00588, EC 2.6.1.45). Catalysed by alanine-glyoxylate transaminase / serine-glyoxylate transaminase / serine-pyruvate transaminase: CUV01_05195, CUV01_11715.
- Hydroxypyruvate <=> D-Glycerate. D-Glycerate + NAD+ <=> Hydroxypyruvate + NADH + H+ (R01388, EC 1.1.1.26, 1.1.1.81). Catalysed by glyoxylate reductase: CUV01_01905; glyoxylate/hydroxypyruvate reductase: CUV01_14560.
- Hydroxypyruvate <=> D-Glycerate. D-Glycerate + NADP+ <=> Hydroxypyruvate + NADPH + H+ (R01392, EC 1.1.1.79, 1.1.1.81). Catalysed by glyoxylate/hydroxypyruvate reductase: CUV01_14560.
- Glycine <=> Ammonia. Glycine + Tetrahydrofolate + NAD+ <=> 5,10-Methylenetetrahydrofolate + Ammonia + CO2 + NADH + H+ (R01221, EC 1.4.1.27). Catalysed by glycine cleavage system P protein (glycine dehydrogenase): gcvP (CUV01_07750); dihydrolipoyl dehydrogenase: lpdA (CUV01_00570), lpdA (CUV01_17790), lpdA (CUV01_18525); glycine cleavage system T protein (aminomethyltransferase): gcvT (CUV01_07740); glycine cleavage system H protein: gcvH (CUV01_07745).
- Demethylmenaquinol <=> Menaquinol. Demethylmenaquinol + S-Adenosyl-L-methionine <=> Menaquinol + S-Adenosyl-L-homocysteine (R09736, EC 2.1.1.163). Catalysed by demethylmenaquinone methyltransferase / 2-methoxy-6-polyprenyl-1,4-benzoquinol methylase: CUV01_08375.
- D-Fructose 6-phosphate <=> D-Mannose 6-phosphate. D-Mannose 6-phosphate <=> D-Fructose 6-phosphate (R00772, EC 5.3.1.8). Catalysed by mannose-1-phosphate guanylyltransferase / mannose-6-phosphate isomerase: CUV01_17495.
- D-Mannose 1-phosphate <=> GDP-mannose. GTP + D-Mannose 1-phosphate <=> Diphosphate + GDP-mannose (R00885, EC 2.7.7.13). Catalysed by mannose-1-phosphate guanylyltransferase / mannose-6-phosphate isomerase: CUV01_17495.
- Glycine <=> 5-Aminolevulinate. Succinyl-CoA + Glycine <=> 5-Aminolevulinate + CoA + CO2 (R00830, EC 2.3.1.37). Catalysed by 5-aminolevulinate synthase: hemA (CUV01_15015).
- Uroporphyrinogen III <=> Precorrin 2. 2 S-Adenosyl-L-methionine + Uroporphyrinogen III <=> 2 S-Adenosyl-L-homocysteine + Precorrin 2 (R03194, EC 2.1.1.107). Catalysed by uroporphyrin-III C-methyltransferase: cobA (CUV01_04840).
- Anthranilate <=> Anthraniloyl-CoA. ATP + Anthranilate + CoA <=> AMP + Diphosphate + Anthraniloyl-CoA (R00982, EC 6.2.1.32). Catalysed by 2-aminobenzoate-CoA ligase: CUV01_10705.
- Anthraniloyl-CoA <=> 2-Methylquinolin-4-ol. Anthraniloyl-CoA + 2 Malonyl-CoA <=> 2-Methylquinolin-4-ol + 3 CO2 + 3 CoA (R12049, EC 2.3.1.-). Catalysed by acyl carrier protein: CUV01_15145, CUV01_16675.
- Indoleglycerol phosphate <=> Indole. Indoleglycerol phosphate <=> Indole + D-Glyceraldehyde 3-phosphate (R02340, EC 4.2.1.20). Catalysed by tryptophan synthase alpha chain: CUV01_15375; tryptophan synthase beta chain: trpB.
- L-Methionine <=> S-Adenosyl-L-methionine. Orthophosphate + Diphosphate + S-Adenosyl-L-methionine <=> ATP + L-Methionine + H2O (R00177, EC 2.5.1.6). Catalysed by S-adenosylmethionine synthetase: CUV01_17875.
- L-Tryptophan <=> Tryptamine. L-Tryptophan <=> Tryptamine + CO2 (R00685, EC 4.1.1.105, 4.1.1.28). Catalysed by aromatic-L-amino-acid/L-tryptophan decarboxylase: CUV01_13295.
- L-Arogenate <=> L-Tyrosine. L-Arogenate + NAD+ <=> L-Tyrosine + CO2 + NADH + H+ (R00732, EC 1.3.1.43). Catalysed by cyclohexadieny/prephenate dehydrogenase: CUV01_17330.
- L-Arogenate <=> L-Phenylalanine. L-Arogenate <=> L-Phenylalanine + H2O + CO2 (R00691, EC 4.2.1.51). Catalysed by prephenate dehydratase: CUV01_14365.
- 3-Dehydroshikimate <=> 3,4-Dihydroxybenzoate. 3-Dehydroshikimate <=> 3,4-Dihydroxybenzoate + H2O (R01627, EC 4.2.1.118). Catalysed by 3-dehydroshikimate dehydratase: CUV01_11545.
- L-Glutamate + L-Cysteine => gamma-L-Glutamyl-L-cysteine. ATP + L-Glutamate + L-Cysteine <=> ADP + Orthophosphate + gamma-L-Glutamyl-L-cysteine (R00894, EC 6.3.2.2). Catalysed by glutamate---cysteine ligase: CUV01_05460.
- trans,trans-Farnesyl diphosphate <=> di-trans,poly-cis-Undecaprenyl diphosphate. trans,trans-Farnesyl diphosphate + 8 Isopentenyl diphosphate <=> di-trans,poly-cis-Undecaprenyl diphosphate + 8 Diphosphate (R06447, EC 2.5.1.31). Catalysed by undecaprenyl diphosphate synthase: uppS (CUV01_16105).
- trans,trans-Farnesyl diphosphate <=> all-trans-Octaprenyl diphosphate. trans,trans-Farnesyl diphosphate + 5 Isopentenyl diphosphate <=> all-trans-Octaprenyl diphosphate + 5 Diphosphate (R09248, EC 2.5.1.90). Catalysed by octaprenyl-diphosphate synthase: CUV01_09375.
- Acyl-carrier protein + Malonyl-CoA <=> Malonyl-[acyl-carrier protein]. Malonyl-CoA + Acyl-carrier protein <=> CoA + Malonyl-[acyl-carrier protein] (R01626, EC 2.3.1.39). Catalysed by [acyl-carrier-protein] S-malonyltransferase: fabD (CUV01_15135).
- Acetyl-CoA <=> Malonyl-CoA. ATP + Acetyl-CoA + HCO3- <=> ADP + Orthophosphate + Malonyl-CoA (R00742, EC 6.4.1.2). Catalysed by acetyl-CoA carboxylase, biotin carboxylase subunit: accC (CUV01_15610); acetyl-CoA carboxylase carboxyl transferase subunit alpha: CUV01_05395; acetyl-CoA carboxylase carboxyl transferase subunit beta: CUV01_05495; acetyl-CoA carboxylase biotin carboxyl carrier protein: accB (CUV01_15615).
- Acetaldehyde <=> Acetate. Acetaldehyde + NAD+ + H2O <=> Acetate + NADH + H+ (R00710, EC 1.2.1.3). Catalysed by aldehyde dehydrogenase (NAD+): CUV01_02910, CUV01_04645, CUV01_18220.
- Acetate <=> Acetyl-CoA. ATP + Acetate + CoA <=> AMP + Diphosphate + Acetyl-CoA (R00235, EC 6.2.1.1). Catalysed by acetyl-CoA synthetase: CUV01_01645, acs (CUV01_12725).
- cis-beta-D-Glucosyl-2-hydroxycinnamate <=> cis-2-Hydroxycinnamate. cis-beta-D-Glucosyl-2-hydroxycinnamate + H2O <=> cis-2-Hydroxycinnamate + D-Glucose (R04998, EC 3.2.1.21). Catalysed by beta-glucosidase: CUV01_17655.
